# Microbial metabolism in diverse environments - Alkalicoccus halolimnae (part 1 of 2)
KEGG pathway ahal01120
Organism: Alkalicoccus halolimnae (Prokaryotes > Bacteria > Bacilli > Alkalicoccus)
The steps and any description are KEGG's general ones. This genome's genes are matched to them by orthology.
Class: Pathway map

Ectoine biosynthesis, aspartate => ectoine (module M00033, complete in this genome):
(1) L-Aspartate <=> 4-Phospho-L-aspartate. ATP + L-Aspartate <=> ADP + 4-Phospho-L-aspartate (R00480, EC 2.7.2.4). Catalysed by aspartate kinase: dapG (FTX54_009205), FTX54_012530, FTX54_016150.
(2) 4-Phospho-L-aspartate <=> L-Aspartate 4-semialdehyde. L-Aspartate 4-semialdehyde + Orthophosphate + NADP+ <=> 4-Phospho-L-aspartate + NADPH + H+ (R02291, EC 1.2.1.11). Catalysed by aspartate-semialdehyde dehydrogenase: asd (FTX54_009210).
(3) L-Aspartate 4-semialdehyde <=> L-2,4-Diaminobutanoate. L-Glutamate + L-Aspartate 4-semialdehyde <=> 2-Oxoglutarate + L-2,4-Diaminobutanoate (R06977, EC 2.6.1.76). Catalysed by diaminobutyrate-2-oxoglutarate transaminase: ectB (FTX54_008620), ectB (FTX54_016355).
(4) L-2,4-Diaminobutanoate <=> N(gamma)-Acetyldiaminobutyrate. L-2,4-Diaminobutanoate + Acetyl-CoA <=> N(gamma)-Acetyldiaminobutyrate + CoA (R06978, EC 2.3.1.178). Catalysed by L-2,4-diaminobutyric acid acetyltransferase: ectA (FTX54_008625), ectA (FTX54_016360).
(5) N(gamma)-Acetyldiaminobutyrate <=> Ectoine. N(gamma)-Acetyldiaminobutyrate <=> H2O + Ectoine (R06979, EC 4.2.1.108). Catalysed by L-ectoine synthase: FTX54_016350.

Pentose phosphate pathway, non-oxidative phase, fructose-6P => ribose-5P (module M00007, complete in this genome):
(1) D-Fructose 6-phosphate + D-Glyceraldehyde 3-phosphate <=> D-Erythrose 4-phosphate + D-Xylulose 5-phosphate (R01067, EC 2.2.1.1). Catalysed by transketolase: tkt (FTX54_002275), tkt (FTX54_009030).
(2) D-Erythrose 4-phosphate + D-Fructose 6-phosphate <=> Sedoheptulose 7-phosphate + D-Glyceraldehyde 3-phosphate. Sedoheptulose 7-phosphate + D-Glyceraldehyde 3-phosphate <=> D-Erythrose 4-phosphate + D-Fructose 6-phosphate (R08575, EC 2.2.1.2). Catalysed by transaldolase: fsa (FTX54_015655).
(3) Sedoheptulose 7-phosphate + D-Glyceraldehyde 3-phosphate <=> D-Ribose 5-phosphate + D-Xylulose 5-phosphate (R01641, EC 2.2.1.1). Catalysed by transketolase: tkt.
(4) D-Xylulose 5-phosphate <=> D-Ribulose 5-phosphate. D-Ribulose 5-phosphate <=> D-Xylulose 5-phosphate (R01529, EC 5.1.3.1). Catalysed by ribulose-phosphate 3-epimerase: FTX54_002300, rpe (FTX54_009515).
(5) D-Ribulose 5-phosphate <=> D-Ribose 5-phosphate. D-Ribose 5-phosphate <=> D-Ribulose 5-phosphate (R01056, EC 5.3.1.6). Catalysed by ribose 5-phosphate isomerase B: rpiB (FTX54_015595).

Assimilatory sulfate reduction, sulfate => H2S (module M00176, complete in this genome):
(1) Sulfate <=> Adenylyl sulfate. ATP + Sulfate <=> Diphosphate + Adenylyl sulfate (R00529, EC 2.7.7.4). Catalysed by bifunctional enzyme CysN/CysC: cysC (FTX54_014695); sulfate adenylyltransferase subunit 2: cysD (FTX54_014700); sulfate adenylyltransferase: sat (FTX54_016460).
(2) Adenylyl sulfate <=> 3'-Phosphoadenylyl sulfate. ATP + Adenylyl sulfate <=> ADP + 3'-Phosphoadenylyl sulfate (R00509, EC 2.7.1.25). Catalysed by adenylylsulfate kinase: cysC (FTX54_016450); bifunctional enzyme CysN/CysC: cysC.
(3) 3'-Phosphoadenylyl sulfate <=> Sulfite. Thioredoxin + 3'-Phosphoadenylyl sulfate <=> Thioredoxin disulfide + Sulfite + Adenosine 3',5'-bisphosphate (R02021, EC 1.8.4.8). Catalysed by phosphoadenosine phosphosulfate reductase: FTX54_016445.
(4) Sulfite <=> Hydrogen sulfide. Hydrogen sulfide + 3 NADP+ + 3 H2O <=> Sulfite + 3 NADPH + 3 H+ (R00858, EC 1.8.1.2). Catalysed by sulfite reductase (NADPH) flavoprotein alpha-component: FTX54_016425; sulfite reductase (NADPH) hemoprotein beta-component: cysI (FTX54_016420).

Assimilatory nitrate reduction, nitrate => ammonia (module M00531, complete in this genome):
(1) Nitrate <=> Nitrite. Nitrite + Acceptor + H2O <=> Nitrate + Reduced acceptor (R00798, EC 1.7.99.-). Catalysed by assimilatory nitrate reductase catalytic subunit: FTX54_001615.
(2) Nitrite <=> Ammonia. Ammonia + 3 NAD+ + 2 H2O <=> Nitrite + 3 NADH + 3 H+ (R00787, EC 1.7.1.4). Catalysed by nitrite reductase [NAD(P)H] small subunit: nirD (FTX54_001635); nitrite reductase [NAD(P)H] large subunit: nirB (FTX54_001610), nirB (FTX54_001630). Alternatively: Ammonia + 3 NADP+ + 2 H2O <=> Nitrite + 3 NADPH + 3 H+ (R00789, EC 1.7.1.4). Catalysed by nitrite reductase [NAD(P)H] small subunit: nirD; nitrite reductase [NAD(P)H] large subunit: nirB.

Phosphate acetyltransferase-acetate kinase pathway, acetyl-CoA => acetate (module M00579, complete in this genome):
(1) Acetyl-CoA <=> Acetyl phosphate. Acetyl-CoA + Orthophosphate <=> CoA + Acetyl phosphate (R00230, EC 2.3.1.8). Catalysed by phosphate acetyltransferase: pta (FTX54_015840).
(2) Acetyl phosphate <=> Acetate. ATP + Acetate <=> ADP + Acetyl phosphate (R00315, EC 2.7.2.1). Catalysed by acetate kinase: FTX54_012850.

CAM (Crassulacean acid metabolism), dark (module M00168, complete in this genome):
(1) Phosphoenolpyruvate + CO2 <=> Oxaloacetate. Orthophosphate + Oxaloacetate <=> H2O + Phosphoenolpyruvate + CO2 (R00345, EC 4.1.1.31). Catalysed by phosphoenolpyruvate carboxylase: ppc (FTX54_014400).
(2) Oxaloacetate <=> (S)-Malate. (S)-Malate + NAD+ <=> Oxaloacetate + NADH + H+ (R00342, EC 1.1.1.37). Catalysed by malate dehydrogenase: mdh (FTX54_012745).

Reductive pentose phosphate cycle (Calvin cycle) (module M00165, partly present):
(1) CO2 + D-Ribulose 1,5-bisphosphate <=> 3-Phospho-D-glycerate. Reaction R00024. No gene is listed for this step.
(2) 3-Phospho-D-glycerate <=> 3-Phospho-D-glyceroyl phosphate. ATP + 3-Phospho-D-glycerate <=> ADP + 3-Phospho-D-glyceroyl phosphate (R01512, EC 2.7.2.3). Catalysed by phosphoglycerate kinase: FTX54_013910.
(3) 3-Phospho-D-glyceroyl phosphate <=> D-Glyceraldehyde 3-phosphate. D-Glyceraldehyde 3-phosphate + Orthophosphate + NAD+ <=> 3-Phospho-D-glyceroyl phosphate + NADH + H+ (R01061, EC 1.2.1.12, 1.2.1.59). Catalysed by glyceraldehyde 3-phosphate dehydrogenase (phosphorylating): gap (FTX54_013915); glyceraldehyde-3-phosphate dehydrogenase (NAD(P)+) (phosphorylating): FTX54_012710. Alternatively: D-Glyceraldehyde 3-phosphate + Orthophosphate + NADP+ <=> 3-Phospho-D-glyceroyl phosphate + NADPH + H+ (R01063, EC 1.2.1.59). Catalysed by glyceraldehyde-3-phosphate dehydrogenase (NAD(P)+) (phosphorylating): FTX54_012710.
(4) D-Glyceraldehyde 3-phosphate <=> Glycerone phosphate (R01015, EC 5.3.1.1). Catalysed by triosephosphate isomerase (TIM): tpiA (FTX54_013905).
(5) D-Glyceraldehyde 3-phosphate + Glycerone phosphate <=> D-Fructose 1,6-bisphosphate. D-Fructose 1,6-bisphosphate <=> Glycerone phosphate + D-Glyceraldehyde 3-phosphate (R01068, EC 4.1.2.13). Catalysed by fructose-bisphosphate aldolase, class I: FTX54_016530; fructose-bisphosphate aldolase, class II: fba (FTX54_015660).
(6) D-Fructose 1,6-bisphosphate <=> D-Fructose 6-phosphate. D-Fructose 1,6-bisphosphate + H2O <=> D-Fructose 6-phosphate + Orthophosphate (R00762, EC 3.1.3.11). Catalysed by fructose-1,6-bisphosphatase II: glpX (FTX54_013690); fructose-1,6-bisphosphatase III: FTX54_011075.
(7) D-Fructose 6-phosphate + D-Glyceraldehyde 3-phosphate <=> D-Erythrose 4-phosphate + D-Xylulose 5-phosphate. Reaction R01067 (tkt), as in step 1 of module M00007.
(8) D-Erythrose 4-phosphate + Glycerone phosphate <=> Sedoheptulose 1,7-bisphosphate. Sedoheptulose 1,7-bisphosphate <=> Glycerone phosphate + D-Erythrose 4-phosphate (R01829, EC 4.1.2.13). Catalysed by fructose-bisphosphate aldolase, class I: FTX54_016530; fructose-bisphosphate aldolase, class II: fba.
(9) From the product of step 7: D-Erythrose 4-phosphate + D-Fructose 6-phosphate <=> Sedoheptulose 7-phosphate + D-Glyceraldehyde 3-phosphate. Reaction R08575 (fsa), as in step 2 of module M00007.
(10) From the product of step 8: Sedoheptulose 1,7-bisphosphate <=> Sedoheptulose 7-phosphate. Reaction R01845. No gene is listed for this step.
(11) Sedoheptulose 7-phosphate + D-Glyceraldehyde 3-phosphate <=> D-Ribose 5-phosphate + D-Xylulose 5-phosphate. Reaction R01641 (tkt), as in step 3 of module M00007.
(12) D-Ribose 5-phosphate <=> D-Ribulose 5-phosphate. Reaction R01056 (rpiB), as in step 5 of module M00007.
(13) From the product of step 11: D-Xylulose 5-phosphate <=> D-Ribulose 5-phosphate. Reaction R01529 (FTX54_002300, rpe), as in step 4 of module M00007.
(14) D-Ribulose 5-phosphate <=> D-Ribulose 1,5-bisphosphate. Reaction R01523. No gene is listed for this step.

Reductive citrate cycle (Arnon-Buchanan cycle) (module M00173, partly present):
(1) Acetyl-CoA <=> Pyruvate. Reaction R01196 or R10866. No gene is listed for this step.
(2) Pyruvate <=> Phosphoenolpyruvate. ATP + Pyruvate + Orthophosphate <=> AMP + Phosphoenolpyruvate + Diphosphate (R00206, EC 2.7.9.1). Catalysed by pyruvate, orthophosphate dikinase: ppdK (FTX54_004640).
(3) Phosphoenolpyruvate <=> Oxaloacetate. Reaction R00345 (ppc), as in step 1 of module M00168.
- Alternative to steps 2-3: Pyruvate <=> Oxaloacetate. ATP + Pyruvate + HCO3- <=> ADP + Orthophosphate + Oxaloacetate (R00344, EC 6.4.1.1). Catalysed by pyruvate carboxylase: pyc (FTX54_010875).
(4) Oxaloacetate <=> (S)-Malate. Reaction R00342 (mdh), as in step 2 of module M00168.
(5) (S)-Malate <=> Fumarate. (S)-Malate <=> Fumarate + H2O (R01082, EC 4.2.1.2). Catalysed by fumarate hydratase, class II: fumC (FTX54_008355).
(6) Fumarate <=> Succinate. Quinone + Succinate <=> Hydroquinone + Fumarate (R02164, EC 1.3.5.1). Catalysed by succinate dehydrogenase flavoprotein subunit: sdhA (FTX54_012495); succinate dehydrogenase iron-sulfur subunit: sdhB (FTX54_002470), sdhB (FTX54_012490); succinate dehydrogenase cytochrome b subunit: FTX54_012500.
(7) Succinate <=> Succinyl-CoA. ATP + Succinate + CoA <=> ADP + Orthophosphate + Succinyl-CoA (R00405, EC 6.2.1.5). Catalysed by succinyl-CoA synthetase alpha subunit: sucD (FTX54_009355); succinyl-CoA synthetase beta subunit: sucC (FTX54_009360).
(8) Succinyl-CoA <=> 2-Oxoglutarate. Reaction R01197. No gene is listed for this step.
(9) 2-Oxoglutarate <=> Isocitrate. Isocitrate + NADP+ <=> 2-Oxoglutarate + CO2 + NADPH + H+ (R00267, EC 1.1.1.42). Catalysed by isocitrate dehydrogenase: FTX54_001185, icd (FTX54_012750).
(10) Isocitrate <=> cis-Aconitate. Isocitrate <=> cis-Aconitate + H2O (R01900, EC 4.2.1.3). Catalysed by aconitate hydratase A / 2-methylisocitrate dehydratase: acnA (FTX54_008960), FTX54_010545.
(11) cis-Aconitate <=> Citrate. Citrate <=> cis-Aconitate + H2O (R01325, EC 4.2.1.3). Catalysed by aconitate hydratase A / 2-methylisocitrate dehydratase: acnA, FTX54_010545.
(12) Citrate <=> (3S)-Citryl-CoA. Reaction R01322. No gene is listed for this step.
(13) (3S)-Citryl-CoA <=> Oxaloacetate + Acetyl-CoA. Reaction R00354. No gene is listed for this step.

Pentose phosphate pathway (Pentose phosphate cycle) (module M00004, partly present):
(1) beta-D-Glucose 6-phosphate <=> D-Glucono-1,5-lactone 6-phosphate. Reaction R02736 or R10907. No gene is listed for this step.
(2) D-Glucono-1,5-lactone 6-phosphate <=> 6-Phospho-D-gluconate. Reaction R02035. No gene is listed for this step.
(3) 6-Phospho-D-gluconate <=> D-Ribulose 5-phosphate. 6-Phospho-D-gluconate + NADP+ <=> D-Ribulose 5-phosphate + CO2 + NADPH + H+ (R01528, EC 1.1.1.44). Catalysed by 6-phosphogluconate dehydrogenase: gnd (FTX54_015580). Alternatively: 6-Phospho-D-gluconate + NAD+ <=> D-Ribulose 5-phosphate + CO2 + NADH + H+ (R10221, EC 1.1.1.343). Catalysed by 6-phosphogluconate dehydrogenase: gnd.
(4) D-Ribulose 5-phosphate <=> D-Xylulose 5-phosphate. Reaction R01529 (FTX54_002300, rpe), as in step 4 of module M00007.
(5) From the product of step 3: D-Ribulose 5-phosphate <=> D-Ribose 5-phosphate. Reaction R01056 (rpiB), as in step 5 of module M00007.
(6) D-Ribose 5-phosphate + D-Xylulose 5-phosphate <=> Sedoheptulose 7-phosphate + D-Glyceraldehyde 3-phosphate. Reaction R01641 (tkt), as in step 3 of module M00007.
(7) Sedoheptulose 7-phosphate + D-Glyceraldehyde 3-phosphate <=> D-Erythrose 4-phosphate + D-Fructose 6-phosphate. Reaction R08575 (fsa), as in step 2 of module M00007.
(8) D-Erythrose 4-phosphate + D-Xylulose 5-phosphate <=> D-Fructose 6-phosphate + D-Glyceraldehyde 3-phosphate. Reaction R01067 (tkt), as in step 1 of module M00007.
(9) D-Fructose 6-phosphate <=> alpha-D-Glucose 6-phosphate. alpha-D-Glucose 6-phosphate <=> D-Fructose 6-phosphate (R13199, EC 5.3.1.9). Catalysed by glucose-6-phosphate isomerase: FTX54_013425.
(10) alpha-D-Glucose 6-phosphate <=> beta-D-Glucose 6-phosphate (R02739, EC 5.3.1.9). Catalysed by glucose-6-phosphate isomerase: FTX54_013425.

Semi-phosphorylative Entner-Doudoroff pathway, gluconate => glycerate-3P (module M00308, partly present):
(1) D-Gluconic acid <=> 2-Dehydro-3-deoxy-D-gluconate. Reaction R01538. No gene is listed for this step.
(2) 2-Dehydro-3-deoxy-D-gluconate <=> 2-Dehydro-3-deoxy-6-phospho-D-gluconate. ATP + 2-Dehydro-3-deoxy-D-gluconate <=> ADP + 2-Dehydro-3-deoxy-6-phospho-D-gluconate (R01541, EC 2.7.1.45). Catalysed by 2-dehydro-3-deoxygluconokinase: FTX54_015000.
(3) 2-Dehydro-3-deoxy-6-phospho-D-gluconate <=> D-Glyceraldehyde 3-phosphate + Pyruvate (R05605, EC 4.1.2.14). Catalysed by 2-dehydro-3-deoxyphosphogluconate aldolase / (4S)-4-hydroxy-2-oxoglutarate aldolase: eda (FTX54_015005).
(4) D-Glyceraldehyde 3-phosphate <=> 3-Phospho-D-glyceroyl phosphate. Reaction R01061 (gap, FTX54_012710), as in step 3 of module M00165. Alternatively: Reaction R01063 (FTX54_012710), as in step 3 of module M00165.
(5) 3-Phospho-D-glyceroyl phosphate <=> 3-Phospho-D-glycerate. Reaction R01512 (FTX54_013910), as in step 2 of module M00165.

Methylcitrate cycle (module M00982, partly present):
(1) Oxaloacetate + Propanoyl-CoA <=> 2-Methylcitrate. 2-Methylcitrate + CoA <=> Propanoyl-CoA + Oxaloacetate + H2O (R00931, EC 2.3.3.5). Catalysed by 2-methylcitrate synthase: citZ (FTX54_012755).
(2) 2-Methylcitrate <=> 2-Methyl-trans-aconitate. Reaction R11263. No gene is listed for this step.
(3) 2-Methyl-trans-aconitate <=> (Z)-But-2-ene-1,2,3-tricarboxylate. Reaction R11264. No gene is listed for this step.
(4) (Z)-But-2-ene-1,2,3-tricarboxylate <=> (2S,3R)-3-Hydroxybutane-1,2,3-tricarboxylate. (2S,3R)-3-Hydroxybutane-1,2,3-tricarboxylate <=> (Z)-But-2-ene-1,2,3-tricarboxylate + H2O (R04425, EC 4.2.1.99). Catalysed by aconitate hydratase A / 2-methylisocitrate dehydratase: acnA, FTX54_010545.
(5) (2S,3R)-3-Hydroxybutane-1,2,3-tricarboxylate <=> Succinate. (2S,3R)-3-Hydroxybutane-1,2,3-tricarboxylate <=> Pyruvate + Succinate (R00409, EC 4.1.3.30). Catalysed by isocitrate/methylisocitrate lyase: aceA (FTX54_015825).
(6) Succinate <=> Fumarate. Reaction R02164 (sdhA, sdhB, FTX54_012500), as in step 6 of module M00173.
(7) Fumarate <=> (S)-Malate. Reaction R01082 (fumC), as in step 5 of module M00173.
(8) (S)-Malate <=> Oxaloacetate. Reaction R00342 (mdh), as in step 2 of module M00168. Alternatively: (S)-Malate + Quinone <=> Oxaloacetate + Hydroquinone (R00361, EC 1.1.5.4). Catalysed by malate dehydrogenase (quinone): FTX54_016525.

Formaldehyde assimilation, ribulose monophosphate pathway (module M00345, partly present):
(1) D-Ribulose 5-phosphate + Formaldehyde <=> D-arabino-Hex-3-ulose 6-phosphate. Reaction R05338. No gene is listed for this step.
(2) D-arabino-Hex-3-ulose 6-phosphate <=> D-Fructose 6-phosphate (R05339, EC 5.3.1.27). Catalysed by 6-phospho-3-hexuloisomerase: hxlB (FTX54_002295).
(3) D-Fructose 6-phosphate <=> D-Fructose 1,6-bisphosphate. ATP + D-Fructose 6-phosphate <=> ADP + D-Fructose 1,6-bisphosphate (R00756, EC 2.7.1.11). Catalysed by 6-phosphofructokinase 1: pfkA (FTX54_008420), pfkA (FTX54_012775).
(4) D-Fructose 1,6-bisphosphate <=> D-Glyceraldehyde 3-phosphate. Reaction R01068 (FTX54_016530, fba), as in step 5 of module M00165.

Further reactions:
- Acetyl-CoA <=> Malonyl-CoA. ATP + Acetyl-CoA + HCO3- <=> ADP + Orthophosphate + Malonyl-CoA (R00742, EC 6.4.1.2). Catalysed by acetyl-CoA carboxylase, biotin carboxylase subunit: FTX54_006365, accC (FTX54_007400); acetyl-CoA carboxylase carboxyl transferase subunit alpha: accA (FTX54_012780); acetyl-CoA carboxylase carboxyl transferase subunit beta: accD (FTX54_012785); acetyl-CoA carboxylase biotin carboxyl carrier protein: FTX54_006370, accB (FTX54_007395).
- Propenoyl-CoA <=> Propanoyl-CoA. Propanoyl-CoA + NADP+ <=> Propenoyl-CoA + NADPH + H+ (R00919, EC 1.3.1.-). Catalysed by acrylyl-CoA reductase (NADPH): FTX54_005695, FTX54_010710.
- Propanoyl-CoA <=> (S)-Methylmalonyl-CoA. ATP + Propanoyl-CoA + HCO3- <=> ADP + Orthophosphate + (S)-Methylmalonyl-CoA (R01859, EC 6.4.1.3). Catalysed by propionyl-CoA carboxylase beta subunit: FTX54_007575.
- (R)-Methylmalonyl-CoA <=> Succinyl-CoA (R00833, EC 5.4.99.2). Catalysed by methylmalonyl-CoA mutase, N-terminal domain: FTX54_007565.
- Crotonoyl-CoA <=> (S)-3-Hydroxybutanoyl-CoA. (S)-3-Hydroxybutanoyl-CoA <=> Crotonoyl-CoA + H2O (R03026, EC 4.2.1.17). Catalysed by enoyl-CoA hydratase: FTX54_012555.
- (S)-3-Hydroxybutanoyl-CoA <=> Acetoacetyl-CoA. (S)-3-Hydroxybutanoyl-CoA + NAD+ <=> Acetoacetyl-CoA + NADH + H+ (R01975, EC 1.1.1.35). Catalysed by 3-hydroxyacyl-CoA dehydrogenase: FTX54_013805.
- Acetoacetyl-CoA <=> Acetyl-CoA. 2 Acetyl-CoA <=> CoA + Acetoacetyl-CoA (R00238, EC 2.3.1.16, 2.3.1.9). Catalysed by acetyl-CoA C-acetyltransferase: FTX54_015545, FTX54_015715; acetyl-CoA acyltransferase: FTX54_013800.
- Catechol <=> 2-Hydroxymuconate semialdehyde. Catechol + Oxygen <=> 2-Hydroxymuconate semialdehyde (R00816, EC 1.13.11.2). Catalysed by catechol 2,3-dioxygenase: FTX54_003330.
- 2-Hydroxymuconate <=> gamma-Oxalocrotonate (R03966, EC 5.3.2.6). Catalysed by 4-oxalocrotonate tautomerase: FTX54_002850, FTX54_015805.
- 4-Methylcatechol <=> 2-Hydroxy-5-methyl-cis,cis-muconic semialdehyde. 4-Methylcatechol + Oxygen <=> 2-Hydroxy-5-methyl-cis,cis-muconic semialdehyde (R05295, EC 1.13.11.2). Catalysed by catechol 2,3-dioxygenase: FTX54_003330.
- 2-Hydroxy-5-methyl-cis,cis-muconate <=> 2-Oxo-5-methyl-cis-muconate (R05389, EC 5.3.2.6). Catalysed by 4-oxalocrotonate tautomerase: FTX54_002850, FTX54_015805.
- Oxaloacetate + Acetyl-CoA <=> Citrate. Citrate + CoA <=> Acetyl-CoA + H2O + Oxaloacetate (R00351, EC 2.3.3.1, 2.3.3.5). Catalysed by citrate synthase: FTX54_011435; 2-methylcitrate synthase: citZ.
- Isocitrate <=> Oxalosuccinate. Isocitrate + NADP+ <=> Oxalosuccinate + NADPH + H+ (R01899, EC 1.1.1.42). Catalysed by isocitrate dehydrogenase: FTX54_001185, icd.
- Oxalosuccinate <=> 2-Oxoglutarate. Oxalosuccinate <=> 2-Oxoglutarate + CO2 (R00268, EC 1.1.1.42). Catalysed by isocitrate dehydrogenase: FTX54_001185, icd.
- 2-Oxoglutarate <=> L-Glutamate. L-Glutamate + NADP+ + H2O <=> 2-Oxoglutarate + Ammonia + NADPH + H+ (R00248, EC 1.4.1.13, 1.4.1.4). Catalysed by glutamate dehydrogenase (NADP+): FTX54_003170; glutamate synthase (NADPH) large chain: gltB (FTX54_016235); glutamate synthase (NADPH) small chain: FTX54_016230.
- 5-Oxopentanoate <=> Glutarate. 5-Oxopentanoate + NAD+ + H2O <=> Glutarate + NADH + H+ (R02401, EC 1.2.1.20). Catalysed by succinate-semialdehyde dehydrogenase / glutarate-semialdehyde dehydrogenase: FTX54_015090, FTX54_016240.
- L-Lysine <=> D-Lysine (R00460, EC 5.1.1.10). Catalysed by amino-acid racemase: FTX54_016010.
- Glycine <=> L-Serine. 5,10-Methylenetetrahydrofolate + Glycine + H2O <=> Tetrahydrofolate + L-Serine (R00945, EC 2.1.2.1). Catalysed by glycine hydroxymethyltransferase: glyA (FTX54_015505).
- Hydroxypyruvate <=> D-Glycerate. D-Glycerate + NAD+ <=> Hydroxypyruvate + NADH + H+ (R01388, EC 1.1.1.26). Catalysed by glyoxylate reductase: FTX54_013675.
- D-Glycerate <=> 2-Phospho-D-glycerate. D-Glycerate + ATP <=> 2-Phospho-D-glycerate + ADP (R08572, EC 2.7.1.165). Catalysed by glycerate 2-kinase: FTX54_005750, FTX54_014435.
- 2-Phospho-D-glycerate <=> Phosphoenolpyruvate. 2-Phospho-D-glycerate <=> Phosphoenolpyruvate + H2O (R00658, EC 4.2.1.11). Catalysed by enolase 1/2/3: eno (FTX54_013895).
- 2-(1,2-Epoxy-1,2-dihydrophenyl)acetyl-CoA <=> 2-Oxepin-2(3H)-ylideneacetyl-CoA (R09837, EC 5.3.3.18). Catalysed by 2-(1,2-epoxy-1,2-dihydrophenyl)acetyl-CoA isomerase: FTX54_011305, FTX54_015850.
- 3-Oxo-5,6-dehydrosuberyl-CoA <=> 5-Carboxy-2-pentenoyl-CoA. 3-Oxo-5,6-dehydrosuberyl-CoA + CoA <=> 5-Carboxy-2-pentenoyl-CoA + Acetyl-CoA (R09839, EC 2.3.1.223). Catalysed by 2-(1,2-epoxy-1,2-dihydrophenyl)acetyl-CoA isomerase: FTX54_011305, FTX54_015850.
- (3S)-3-Hydroxyadipyl-CoA <=> 3-Oxoadipyl-CoA. (3S)-3-Hydroxyadipyl-CoA + NAD+ <=> 3-Oxoadipyl-CoA + NADH + H+ (R06941, EC 1.1.1.157). Catalysed by 3-hydroxybutyryl-CoA dehydrogenase: FTX54_015710.
- 3-Oxoadipyl-CoA <=> Succinyl-CoA. Succinyl-CoA + Acetyl-CoA <=> CoA + 3-Oxoadipyl-CoA (R00829, EC 2.3.1.16). Catalysed by acetyl-CoA acyltransferase: FTX54_013800.
- Acetate <=> Acetyl-CoA. ATP + Acetate + CoA <=> AMP + Diphosphate + Acetyl-CoA (R00235, EC 6.2.1.1). Catalysed by acetyl-CoA synthetase: FTX54_002345, acsA (FTX54_008350), FTX54_015770.
- Formate + Tetrahydrofolate <=> 10-Formyltetrahydrofolate. Tetrahydrofolate + Formate + ATP <=> ADP + Orthophosphate + 10-Formyltetrahydrofolate (R00943, EC 6.3.4.3). Catalysed by formate--tetrahydrofolate ligase: FTX54_007870.
- 10-Formyltetrahydrofolate <=> 5,10-Methenyltetrahydrofolate. 5,10-Methenyltetrahydrofolate + H2O <=> 10-Formyltetrahydrofolate + H+ (R01655, EC 3.5.4.9). Catalysed by methylenetetrahydrofolate dehydrogenase (NADP+) / methenyltetrahydrofolate cyclohydrolase: folD (FTX54_007415).
- 5,10-Methenyltetrahydrofolate <=> 5,10-Methylenetetrahydrofolate. 5,10-Methylenetetrahydrofolate + NADP+ <=> 5,10-Methenyltetrahydrofolate + NADPH (R01220, EC 1.5.1.5). Catalysed by methylenetetrahydrofolate dehydrogenase (NADP+) / methenyltetrahydrofolate cyclohydrolase: folD.
- 5,10-Methylenetetrahydrofolate <=> 5-Methyltetrahydrofolate. 5-Methyltetrahydrofolate + NAD+ <=> 5,10-Methylenetetrahydrofolate + NADH + H+ (R07168, EC 1.5.1.54). Catalysed by methionine synthase / methylenetetrahydrofolate reductase (NADH): FTX54_003310.
- (2R)-3-Sulfolactate <=> 3-Sulfopyruvate. (2R)-3-Sulfolactate + NAD+ <=> 3-Sulfopyruvate + NADH + H+ (R07136, EC 1.1.1.37). Catalysed by malate dehydrogenase: mdh.
- Ascorbate <=> L-Ascorbate 6-phosphate. Protein N(pi)-phospho-L-histidine + Ascorbate <=> Protein histidine + L-Ascorbate 6-phosphate (R07671, EC 2.7.1.194). Catalysed by ascorbate PTS system EIIA or EIIAB component: FTX54_002285, FTX54_016110; ascorbate PTS system EIIB component: FTX54_016105; ascorbate PTS system EIIC component: FTX54_016100.
- L-Ribulose 5-phosphate <=> D-Xylulose 5-phosphate (R05850, EC 5.1.3.4). Catalysed by L-ribulose-5-phosphate 4-epimerase: araD (FTX54_005755).
- D-Galacturonate <=> D-Tagaturonate (R01983, EC 5.3.1.12). Catalysed by glucuronate isomerase: uxaC (FTX54_015020).
- Oxaloacetate <=> Phosphoenolpyruvate. ATP + Oxaloacetate <=> ADP + Phosphoenolpyruvate + CO2 (R00341, EC 4.1.1.49). Catalysed by phosphoenolpyruvate carboxykinase (ATP): pckA (FTX54_013265).
- Ectoine <=> N(alpha)-Acetyl-L-2,4-diaminobutyrate. Ectoine + H2O <=> N(alpha)-Acetyl-L-2,4-diaminobutyrate (R09800, EC 3.5.4.44). Catalysed by ectoine hydrolase: FTX54_013350.
- Acetaldehyde <=> Acetate. Acetaldehyde + NAD+ + H2O <=> Acetate + NADH + H+ (R00710, EC 1.2.1.3). Catalysed by aldehyde dehydrogenase (NAD+): FTX54_005410.
- Acetaldehyde <=> Acetate. Acetaldehyde + NADP+ + H2O <=> Acetate + NADPH + H+ (R00711, EC 1.2.1.-). Catalysed by aldehyde dehydrogenase: FTX54_016285.
- Glycolaldehyde <=> Glycolate. Glycolaldehyde + NAD+ + H2O <=> Glycolate + NADH + H+ (R01333, EC 1.2.1.21). Catalysed by lactaldehyde dehydrogenase / glycolaldehyde dehydrogenase: aldA (FTX54_010160).
- Glycolate <=> Glyoxylate. Glycolate + NAD+ <=> Glyoxylate + NADH + H+ (R00717, EC 1.1.1.26). Catalysed by glyoxylate reductase: FTX54_013675.
- (S)-Malate <=> Glyoxylate. (S)-Malate + CoA <=> Acetyl-CoA + H2O + Glyoxylate (R00472, EC 2.3.3.9). Catalysed by malate synthase: FTX54_015835.
- Pyruvate <=> Phosphoenolpyruvate. ATP + Pyruvate <=> ADP + Phosphoenolpyruvate (R00200, EC 2.7.1.40). Catalysed by pyruvate kinase: pyk (FTX54_012770).
- Pyruvate <=> Acetyl-CoA. Pyruvate + CoA + NAD+ <=> Acetyl-CoA + CO2 + NADH + H+ (R00209, EC 1.2.1.104). Catalysed by pyruvate dehydrogenase E1 component subunit alpha: pdhA (FTX54_009995); pyruvate dehydrogenase E1 component subunit beta: FTX54_009990; dihydrolipoyl dehydrogenase: lpdA (FTX54_007490), lpdA (FTX54_009980); pyruvate dehydrogenase E2 component (dihydrolipoyllysine-residue acetyltransferase): FTX54_009985, FTX54_016510.
